One subsystem of KBase model GCF_000250635.1, a genome-scale metabolic model of Saprospira grandis str. Lewin: 16 reactions and 20 genes.
The model file names no subsystems; reactions are grouped by the subsystem or pathway that their identifiers have in BiGG, VMH, KEGG or MetaCyc, so a group may be only a fragment of its pathway.

1. ATP:L-aspartate 4-phosphotransferase, EC 2.7.2.4
   ATP + L-Aspartate ⇌ ADP + 4-Phospho-L-aspartate  (cytosol)
   Genes: SGRA_RS15480
   KEGG R00480

2. L-Aspartate-4-semialdehyde:NADP+ oxidoreductase (phosphorylating), EC 1.2.1.11
   NADPH + H+ + 4-Phospho-L-aspartate → NADP + Phosphate + L-Aspartate4-semialdehyde  (cytosol)
   Genes: SGRA_RS11705
   KEGG R02291

3. L-threonine ammonia-lyase (2-oxobutanoate-forming), EC 4.3.1.19
   L-Threonine → NH3 + 2-Oxobutyrate  (cytosol)
   Genes: SGRA_RS18950 or SGRA_RS06285
   KEGG R00996

4. L-cystathionine cysteine-lyase (deaminating; 2-oxobutanoate-forming), EC 4.4.1.1
   H2O + Cystathionine ⇌ NH3 + L-Cysteine + 2-Oxobutyrate  (cytosol)
   Genes: SGRA_RS13690
   KEGG R01001

5. ATP:L-homoserine O-phosphotransferase, EC 2.7.1.39
   ATP + L-Homoserine ⇌ ADP + H+ + O-Phospho-L-homoserine  (cytosol)
   Genes: SGRA_RS09170
   KEGG R01771

6. 3-Phospho-D-glycerate:NAD+ 2-oxidoreductase, EC 1.1.1.95
   NAD + 3-Phosphoglycerate ⇌ NADH + H+ + 3-Phosphonooxypyruvate  (cytosol)
   Genes: SGRA_RS08710 and SGRA_RS02570
   KEGG R01513

7. 3-Phosphoserine:2-oxoglutarate aminotransferase, EC 2.6.1.52
   2-Oxoglutarate + phosphoserine ⇌ L-Glutamate + 3-Phosphonooxypyruvate  (cytosol)
   Genes: SGRA_RS11270
   KEGG R04173

8. L-Threonine:NAD+ oxidoreductase, EC 1.1.1.103
   NAD + L-Threonine ⇌ NADH + H+ + L-2-Amino-acetoacetate  (cytosol)
   Genes: SGRA_RS02740
   KEGG R01465

9. Acetyl-CoA:glycine C-acetyltransferase, EC 2.3.1.29
   Acetyl-CoA + Glycine ⇌ CoA + L-2-Amino-acetoacetate  (cytosol)
   Genes: SGRA_RS02745
   KEGG R00371

10. L-threonine acetaldehyde-lyase (glycine-forming), EC 4.1.2.5
   L-Threonine ⇌ Glycine + Acetaldehyde  (cytosol)
   Genes: SGRA_RS19725 and SGRA_RS18025
   KEGG R00751

11. 5,10-Methylenetetrahydrofolate:glycine hydroxymethyltransferase, EC 2.1.2.1
   H2O + Glycine + 5-10-Methylenetetrahydrofolate ⇌ L-Serine + Tetrahydrofolate  (cytosol)
   Genes: SGRA_RS00030
   KEGG R00945

12. L-serine ammonia-lyase, EC 4.2.1.13, 4.3.1.17, 4.3.1.19
   L-Serine ⇌ NH3 + Pyruvate  (cytosol)
   Genes: SGRA_RS07695
   KEGG R00220

13. S-aminomethyldihydrolipoylprotein:(6S)-tetrahydrofolate aminomethyltransferase (ammonia-forming), EC 2.1.2.10
   Tetrahydrofolate + S-Aminomethyldihydrolipoylprotein → NH3 + 5-10-Methylenetetrahydrofolate + Dihydrolipolprotein  (cytosol)
   Genes: SGRA_RS13440 and SGRA_RS01175
   KEGG R04125

14. dihydrolipoylprotein:NAD+ oxidoreductase, EC 1.8.1.4
   NAD + Dihydrolipolprotein ⇌ NADH + H+ + Lipoylprotein  (cytosol)
   Genes: (SGRA_RS03230 and SGRA_RS14705) or (SGRA_RS13440 and SGRA_RS14485) or SGRA_RS13440
   KEGG R03815

15. glycine:lipoylprotein oxidoreductase (decarboxylating and acceptor-aminomethylating), EC 1.4.4.2
   Glycine + H+ + Lipoylprotein → CO2 + S-Aminomethyldihydrolipoylprotein  (cytosol)
   Genes: SGRA_RS14485
   KEGG R03425

16. L-Serine:pyruvate aminotransferase, EC 2.6.1.51
   L-Alanine + Hydroxypyruvate → Pyruvate + L-Serine  (cytosol)
   KEGG R00585

Genes: SGRA_RS07695, SGRA_RS03230, SGRA_RS14705, SGRA_RS13440, SGRA_RS14485, SGRA_RS15480, SGRA_RS00030, SGRA_RS11705, SGRA_RS18950, SGRA_RS06285, SGRA_RS09170, SGRA_RS08710, SGRA_RS02570, SGRA_RS01175, SGRA_RS02740, SGRA_RS13690, SGRA_RS19725, SGRA_RS18025, SGRA_RS02745, SGRA_RS11270

Subsystem: Glycine, serine and threonine metabolism